One subsystem of 1549812.0 (lanl/friendlyNets), a genome-scale metabolic model of Massilia sp. BSC265: 32 reactions and 23 genes.
The model file names no subsystems; reactions are grouped by the subsystem or pathway that their identifiers have in BiGG, VMH, KEGG or MetaCyc, so a group may be only a fragment of its pathway.

1. Uroporphyrinogen I carboxy-lyase, EC 4.1.1.37
   UroporphyrinogenI + 4 H+ → CoproporphyrinogenI + 4 CO2  (cytosol)
   Genes: KFI05380.1

2. ATP:cob(I)yrinic acid-a,c-diamide Cobeta-adenosyltransferase, EC 2.5.1.17
   Cob(I)yrinate diamide + ATP + H+ → Triphosphate + Adenosyl cobyrinate diamide  (cytosol)
   Genes: KFI09041.1 or KFI07418.1

3. adenosylcobyric acid synthase (glutamine-hydrolysing), EC 6.3.5.10
   4 H2O + 4 ATP + 4 L-Glutamine + Adenosyl cobyrinate diamide → 4 ADP + 4 Phosphate + 4 L-Glutamate + 4 H+ + Adenosylcobyric acid  (cytosol)
   Genes: KFI09047.1

4. L-Glutamate:tRNA(Glu) ligase (AMP-forming), EC 6.1.1.17, 6.1.1.24
   tRNA-Glu + ATP + L-Glutamate → L-Glutamyl-tRNA-Glu + PPi + AMP + H+  (cytosol)
   Genes: KFI06516.1

5. L-glutamate-semialdehyde: NADP+ oxidoreductase(L-glutamyl-tRNA(Glu)-forming), EC 1.2.1.70
   NADPH + H+ + L-Glutamyl-tRNA-Glu ⇌ NADP + L-Glutamate1-semialdehyde + tRNA-Glu  (cytosol)
   Genes: KFI05183.1

6. (S)-4-Amino-5-oxopentanoate 4,5-aminomutase, EC 5.4.3.8
   5-Aminolevulinate ⇌ L-Glutamate1-semialdehyde  (cytosol)
   Genes: KFI06282.1

7. adenosylcobyric acid:(R)-1-aminopropan-2-yl phosphate ligase, EC 6.3.1.10
   (R)-1-Aminopropan-2-yl phosphate + Adenosylcobyric acid + ATP → Adenosyl cobinamide phosphate + ADP + Phosphate + H+  (cytosol)
   Genes: KFI09044.1

8. Adenosyl cobinamide phosphate guanyltransferase, EC 2.7.7.62
   GTP + Adenosyl cobinamide phosphate → Adenosylcobinamide-GDP + PPi + H+  (cytosol)
   Genes: KFI09043.1

9. Adenosylcobalamin 5'-phosphate synthase, EC 2.7.8.26
   alpha-Ribazole + Adenosylcobinamide-GDP ⇌ Calomide + H+ + GMP  (cytosol)
   Genes: KFI09036.1

10. adenosylcobyric acid:(R)-1-aminopropan-2-ol ligase (ADP-forming), EC 6.3.1.10
   1-Aminopropan-2-ol + ATP + Adenosylcobyric acid → ADP + Phosphate + H+ + Adenosyl cobinamide  (cytosol)
   Genes: KFI09044.1

11. Adenosyl cobinamide kinase, EC 2.7.1.156
   Adenosyl cobinamide + ATP → ADP + H+ + Adenosyl cobinamide phosphate  (cytosol)
   Genes: KFI09043.1

12. rxn04413, EC 2.7.1.156
   GTP + Adenosyl cobinamide → GDP + H+ + Adenosyl cobinamide phosphate  (cytosol)
   Genes: KFI09043.1

13. 5-aminolevulinate hydro-lyase (adding 5-aminolevulinate and cyclizing; porphobilinogen-forming), EC 4.2.1.24
   2 5-Aminolevulinate → Porphobilinogen + 2 H2O + H+  (cytosol)
   Genes: KFI08042.1

14. porphobilinogen:(4-[2-carboxyethyl]-3-[carboxymethyl]pyrrol-2-yl)methyltransferase (hydrolysing), EC 2.5.1.61, 4.3.1.8
   H2O + 4 Porphobilinogen → 4 NH3 + Hydroxymethylbilane  (cytosol)

15. Hydroxymethylbilane hydro-lyase(cyclizing), EC 4.2.1.75
   Hydroxymethylbilane ⇌ UroporphyrinogenIII + H2O  (cytosol)
   Genes: KFI06477.1

16. Uroporphyrinogen-III carboxy-lyase, EC 4.1.1.37
   4 H+ + UroporphyrinogenIII → 4 CO2 + CoproporphyrinogenIII  (cytosol)
   Genes: KFI05380.1

17. coproporphyrinogen-III:S-adenosyl-L-methionine oxidoreductase(decarboxylating), EC 1.3.98.3, 1.3.99.22
   CoproporphyrinogenIII + 2 S-Adenosyl-L-methionine → ProtoporphyrinogenIX + 2 5'-Deoxyadenosine + 2 CO2 + 2 L-Methionine  (cytosol)
   Genes: KFI08370.1 or KFI09083.1

18. protoporphyrinogen oxidase, EC 1.3.3.4
   3 O2 + ProtoporphyrinogenIX → 3 H2O2 + Protoporphyrin  (cytosol)

19. protoheme ferro-lyase (protoporphyrin-forming), EC 4.99.1.1
   Protoporphyrin + Fe2+ ⇌ Heme + 2 H+  (cytosol)
   Genes: KFI06068.1

20. protoheme IX farnesyltransferase, EC 2.5.1.-
   Heme + H2O + Farnesyldiphosphate → hemeO + PPi + H+  (cytosol)
   Genes: KFI07089.1

21. Coproporphyrinogen:oxygen oxidoreductase(decarboxylating), EC 1.3.3.3
   O2 + 2 H+ + CoproporphyrinogenIII → 2 H2O + 2 CO2 + ProtoporphyrinogenIX  (cytosol)
   Genes: KFI08558.1

22. L-threonine-O-3-phosphate carboxy-lyase, EC 4.1.1.81
   L-Threonine phosphate + H+ → CO2 + (R)-1-Aminopropan-2-yl phosphate  (cytosol)
   Genes: KFI09045.1

23. ATP:cobinamide Cobeta-adenosyltransferase, EC 2.5.1.17
   Cobinamide + ATP + H+ → Triphosphate + Adenosyl cobinamide  (cytosol)
   Genes: KFI07418.1 or KFI07418.1 or KFI09041.1 or KFI09041.1

24. ATP:cob(I)alamin Co-beta-adenosyltransferase, EC 2.5.1.17
   ATP + Cbl → Calomide + Triphosphate  (cytosol)
   Genes: KFI07418.1 or KFI09041.1

25. cobyrinate:L-glutamine amido-ligase (ADP-forming), EC 6.3.5.11
   Cobyrinate + 2 H2O + 2 ATP + 2 L-Glutamine → Cob(II)yrinate diamide + 2 ADP + 2 Phosphate + 2 L-Glutamate + 2 H+  (cytosol)
   Genes: KFI09042.1

26. Fe(II):oxygen oxidoreductase, EC 1.16.3.1
   O2 + 4 H+ + 4 Fe2+ → 4 fe3 + 2 H2O  (cytosol)
   Genes: KFI06140.1

27. Nicotinate-nucleotide:dimethylbenzimidazole phospho-D-ribosyltransferase, EC 2.4.2.21
   Dimethylbenzimidazole + Nicotinate ribonucleotide ⇌ H+ + Niacin + alpha-Ribazole 5'-phosphate  (cytosol)
   Genes: KFI09035.1

28. alpha-ribazole 5-phosphate phosphatase, EC 3.1.3.73
   alpha-Ribazole 5'-phosphate + H2O → alpha-Ribazole + Phosphate  (cytosol)
   Genes: KFI09037.1

29. S-Adenosyl-L-methionine:uroporphyrin-III C-methyltransferase, EC 1.3.1.76
   NAD + Precorrin 2 → NADH + 2 H+ + Sirohydrochlorin  (cytosol)

30. sirohydrochlorin cobalt-lyase, EC 4.99.1.3
   Co2+ + Sirohydrochlorin ⇌ Cobalt-precorrin 2 + 2 H+  (cytosol)
   Genes: KFI08681.1

31. S-Adenosyl-L-methionine:uroporphyrin-III C-methyltransferase, EC 4.99.1.4
   Sirohydrochlorin + Fe2+ → 2 H+ + Siroheme  (cytosol)

32. 7(1)-hydroxychlorophyll-a:NAD+ oxidoreductase, EC 1.1.1.294
   NAD + 7(1)-Hydroxychlorophyll a → NADH + H+ + Chlorophyll b  (cytosol)

Genes: KFI05380.1, KFI09044.1, KFI06477.1, KFI09041.1, KFI07418.1, KFI06516.1, KFI07089.1, KFI08042.1, KFI09045.1, KFI09043.1, KFI06282.1, KFI09047.1, KFI08370.1, KFI09083.1, KFI08681.1, KFI09037.1, KFI08558.1, KFI09036.1, KFI09042.1, KFI06140.1, KFI09035.1, KFI05183.1, KFI06068.1

Subsystem: Porphyrin and chlorophyll metabolism